De Novo Triacylglycerol Biosynthesis TG(8:0/22:0/i-16:0) (SMP0037347, PW038250)

Organism: Homo sapiens
Category: Metabolite Pathway / Metabolic

Description:
A triglyceride (TG, triacylglycerol, TAG, or triacylglyceride) is an ester derived from glycerol and three fatty acids. Triglycerides are the main constituents of body fat in humans and other animals, as well as vegetable fat. They are also present in the blood to enable the bidirectional transference of adipose fat and blood glucose from the liver, and are a major component of human skin oils. (Wikipedia) De novo biosynthesis of triglycerides is also known as the phosphatidic acid pathway, and it is mainly associated with the liver and adipose tissue. All membrane-localized enzymes are coloured dark green in the image. First, dihydroxyacetone phosphate (or glycerone phosphate) from glycolysis is used by the cytosolic enzyme glycerol-3-phosphate dehydrogenase [NAD(+)] to synthesize sn-glycerol 3-phosphate. Second, the mitochondrial outer membrane enzyme glycerol-3-phosphate acyltransferase esterifies an acyl-group to the sn-1 position of sn-glycerol 3-phosphate to form 1-acyl-sn-glycerol 3-phosphate (lysophosphatidic acid or LPA). The next three steps are localized to the endoplasmic reticulum membrane. The enzyme 1-acyl-sn-glycerol-3-phosphate acyltransferase converts LPA into phosphatidic acid (1,2-diacyl-sn-glycerol 3-phosphate) by esterifying an acyl-group to the sn-2 position of the glycerol backbone. Next, magnesium-dependent phosphatidate phosphatase catalyzes the conversion of phosphatidic acid into diacylglycerol. Last, the enzyme diacylglycerol O-acyltransferase synthesizes triacylglycerol from diacylglycerol and a fatty acyl-CoA.

Steps:
1. NADH + Dihydroxyacetone phosphate + Hydrogen Ion => NAD + Glycerol 3-phosphate; enzyme: Glycerol-3-phosphate dehydrogenase [NAD(+)], cytoplasmic (GPD1)
2. Octanoyl-CoA + Glycerol 3-phosphate => Coenzyme A + LPA(8:0/0:0); enzyme: Glycerol-3-phosphate acyltransferase 1, mitochondrial (GPAM)
3. LPA(8:0/0:0) + Docosanoyl-CoA => Coenzyme A + PA(8:0/22:0); enzyme: 1-acyl-sn-glycerol-3-phosphate acyltransferase alpha (AGPAT1)
4. PA(8:0/22:0) + Water => DG(8:0/22:0/0:0) + Phosphate; enzyme: Phosphatidate phosphatase LPIN1 (LPIN1)
5. Isohexadecanoyl-CoA + DG(8:0/22:0/0:0) => Coenzyme A + TG(8:0/22:0/i-16:0); enzyme: Diacylglycerol O-acyltransferase 1 (DGAT1)

Linked pathways:
Glycolysis via Dihydroxyacetone phosphate

Proteins:
Glycerol-3-phosphate acyltransferase 1, mitochondrial (GPAM, Q9HCL2); Glycerol-3-phosphate dehydrogenase [NAD(+)], cytoplasmic (GPD1, P21695); 1-acyl-sn-glycerol-3-phosphate acyltransferase alpha (AGPAT1, Q99943); Diacylglycerol O-acyltransferase 1 (DGAT1, O75907); Phosphatidate phosphatase LPIN1 (LPIN1, Q14693)

Metabolites:
Coenzyme A; DG(8:0/22:0/0:0); Dihydroxyacetone phosphate; Docosanoyl-CoA; Glycerol 3-phosphate; Hydrogen Ion; Isohexadecanoyl-CoA; LPA(8:0/0:0); NAD; NADH; Octanoyl-CoA; PA(8:0/22:0); Phosphate; TG(8:0/22:0/i-16:0); Water

References:
PMID 18238778, PMID 21873652, PMID 16214399, PMID 8944226, PMID 24549054, PMID 7772607, PMID 14702039, PMID 17974005